One subsystem of SRR9274822.asm1 (Gibbons-Lab/2021_microbiome_course_data), a genome-scale metabolic model of an organism or community that the file does not name: 34 reactions and 4 genes.
The model file names no subsystems; reactions are grouped by the subsystem or pathway that their identifiers have in BiGG, VMH, KEGG or MetaCyc, so a group may be only a fragment of its pathway.

reaction | equation | compartment | EC | gene rule | PMID
Acetyl-CoA C-acyltransferase (hexanoyl-CoA) (r) | Acetyl-CoA + Hexanoyl-CoA (n-C6:0CoA) <-> 3-Oxooctanoyl-CoA + CoA | cytosol | 2.3.1.9 | - | -
3-hydroxyacyl-CoA dehydrogenase (3-oxooctanoyl-CoA) | 3-Oxooctanoyl-CoA + H+ + NADH <-> (S)-3-Hydroxyoctanoyl-CoA + NAD+ | cytosol | 1.1.1.211, 1.1.1.35 | k141_61_163 | -
3-hydroxyacyl-CoA dehydratase (3-hydroxyoctanoyl-CoA) | (S)-3-Hydroxyoctanoyl-CoA <-> H2O + Trans-Oct-2-enoyl-CoA | cytosol | 4.2.1.17, 4.2.1.74 | k141_61_163 | -
Acyl-CoA dehydrogenase (octanoyl-CoA) | FAD + Octanoyl-CoA (n-C8:0CoA) <-> FADH2 + Trans-Oct-2-enoyl-CoA | cytosol | 1.3.3.6, 1.3.8.7, 1.3.8.8, 1.3.99.-, 1.3.99.3 | - | -
3-hydroxyacyl-CoA dehydrogenase (3-oxooctanoyl-CoA) | (S)-3-Hydroxyoctanoyl-CoA + NAD+ -> 3-Oxooctanoyl-CoA + H+ + NADH | cytosol | 1.1.1.211, 1.1.1.35 | k141_61_163 | -
Acetyl-CoA carboxylase | Acetyl-CoA + ATP + Bicarbonate -> ADP + H+ + Malonyl CoA + Phosphate | cytosol | 6.4.1.2 | k141_62_7 or k141_62_8 or (k141_62_7 and k141_62_8) | -
Malonyl-CoA-ACP transacylase | Acyl carrier protein + Malonyl CoA <-> CoA + Malonyl-[acyl-carrier protein] | cytosol | 2.3.1.-, 2.3.1.0, 2.3.1.39, 2.3.1.85, 2.3.1.86 | k141_62_9 | -
Acyl-CoA dehydrogenase (decanoyl-CoA) | Decanoyl-CoA (n-C10:0CoA) + FAD <-> Trans-Dec-2-enoyl-CoA + FADH2 | cytosol | 1.3.99.3 | - | -
3-hydroxyacyl-CoA dehydratase (3-hydroxydecanoyl-CoA) | (S)-3-Hydroxydecanoyl-CoA <-> Trans-Dec-2-enoyl-CoA + H2O | cytosol | 4.2.1.17, 4.2.1.74 | k141_61_163 | -
3-cis-2-trans-enoyl-CoA isomerase | Tetradecenoyl-CoA (n-C14:1CoA) <-> Trans-Tetradec-2-enoyl-CoA | cytosol | 5.3.3.8 | k141_61_163 | -
3-hydroxyacyl-CoA dehydratase (3-hydroxytetradecanoyl-CoA) | (S)-3-Hydroxytetradecanoyl-CoA <-> H2O + Trans-Tetradec-2-enoyl-CoA | cytosol | 4.2.1.17, 4.2.1.74 | k141_61_163 | -
3-cis-2-trans-enoyl-CoA isomerase | Hexadecenoyl-CoA (n-C16:1CoA) <-> Trans-Hexadec-2-enoyl-CoA | cytosol | 5.3.3.8 | k141_61_163 | -
3-hydroxyacyl-CoA dehydratase (3-hydroxyhexadecanoyl-CoA) | (S)-3-Hydroxyhexadecanoyl-CoA <-> H2O + Trans-Hexadec-2-enoyl-CoA | cytosol | 4.2.1.17, 4.2.1.74 | k141_61_163 | -
3-cis-2-trans-enoyl-CoA isomerase | Octadecenoyl-CoA (n-C18:1CoA) <-> Trans-Octadec-2-enoyl-CoA | cytosol | 5.3.3.8 | k141_61_163 | -
3-hydroxyacyl-CoA dehydratase (3-hydroxyoctadecanoyl-CoA) | (S)-3-Hydroxyoctadecanoyl-CoA <-> H2O + Trans-Octadec-2-enoyl-CoA | cytosol | 4.2.1.134, 4.2.1.17 | k141_61_163 | -
3-hydroxyacyl-CoA dehydrogenase (3-hydroxyacyl-CoA dehydrogenase (3-oxovaleryl-CoA)) | 3-Ocopentanoyl-CoA + H+ + NADH <-> 3-Hydroxypentoyl-CoA + NAD+ | cytosol | - | k141_61_163 | -
3-hydroxyacyl-CoA dehydratase (3-hydroxypentanoyl-CoA) | 3-Hydroxypentoyl-CoA <-> H2O + Pent-2-enoyl-CoA | cytosol | - | k141_61_163 | -
3-hydroxyacyl-CoA dehydratase (3-hydroxybutanoyl-CoA) | (S)-3-Hydroxybutanoyl-CoA <-> Crotonoyl-CoA + H2O | cytosol | 4.2.1.150, 4.2.1.17, 4.2.1.55 | k141_61_163 | -
3-hydroxyacyl-CoA dehydratase (3-hydroxyhexanoyl-CoA) | (S)-3-Hydroxyhexanoyl-CoA <-> H2O + Trans-Hex-2-enoyl-CoA | cytosol | 4.2.1.17, 4.2.1.74 | k141_61_163 | -
3-hydroxyacyl-CoA dehydratase (3-hydroxydodecanoyl-CoA) | (S)-3-Hydroxydodecanoyl-CoA <-> Trans-Dodec-2-enoyl-CoA + H2O | cytosol | 4.2.1.17, 4.2.1.74 | k141_61_163 | -
3-hydroxyacyl-CoA dehydrogenase (acetoacetyl-CoA) | Acetoacetyl-CoA + H+ + NADH <-> (S)-3-Hydroxybutanoyl-CoA + NAD+ | cytosol | 1.1.1.35 | k141_61_163 | -
3-hydroxyacyl-CoA dehydrogenase (acetoacetyl-CoA) | (S)-3-Hydroxybutanoyl-CoA + NAD+ -> Acetoacetyl-CoA + H+ + NADH | cytosol | 1.1.1.35 | k141_61_163 | -
3-hydroxyacyl-CoA dehydrogenase (3-oxohexanoyl-CoA) | 3-Oxohexanoyl-CoA + H+ + NADH <-> (S)-3-Hydroxyhexanoyl-CoA + NAD+ | cytosol | 1.1.1.211, 1.1.1.35 | k141_61_163 | -
3-hydroxyacyl-CoA dehydrogenase (3-oxohexanoyl-CoA) | (S)-3-Hydroxyhexanoyl-CoA + NAD+ -> 3-Oxohexanoyl-CoA + H+ + NADH | cytosol | 1.1.1.211, 1.1.1.35 | k141_61_163 | -
3-hydroxyacyl-CoA dehydrogenase (3-oxodecanoyl-CoA) | 3-Oxodecanoyl-CoA + H+ + NADH <-> (S)-3-Hydroxydecanoyl-CoA + NAD+ | cytosol | 1.1.1.211, 1.1.1.35 | k141_61_163 | -
3-hydroxyacyl-CoA dehydrogenase (3-oxodecanoyl-CoA) | (S)-3-Hydroxydecanoyl-CoA + NAD+ -> 3-Oxodecanoyl-CoA + H+ + NADH | cytosol | 1.1.1.211, 1.1.1.35 | k141_61_163 | -
3-hydroxyacyl-CoA dehydrogenase (3-oxododecanoyl-CoA) | 3-Oxododecanoyl-CoA + H+ + NADH <-> (S)-3-Hydroxydodecanoyl-CoA + NAD+ | cytosol | 1.1.1.211, 1.1.1.35 | k141_61_163 | -
3-hydroxyacyl-CoA dehydrogenase (3-oxododecanoyl-CoA) | (S)-3-Hydroxydodecanoyl-CoA + NAD+ -> 3-Oxododecanoyl-CoA + H+ + NADH | cytosol | 1.1.1.211, 1.1.1.35 | k141_61_163 | -
3-hydroxyacyl-CoA dehydrogenase (3-oxotetradecanoyl-CoA) | 3-Oxotetradecanoyl-CoA + H+ + NADH <-> (S)-3-Hydroxytetradecanoyl-CoA + NAD+ | cytosol | 1.1.1.211, 1.1.1.35 | k141_61_163 | -
3-hydroxyacyl-CoA dehydrogenase (3-oxotetradecanoyl-CoA) | (S)-3-Hydroxytetradecanoyl-CoA + NAD+ -> 3-Oxotetradecanoyl-CoA + H+ + NADH | cytosol | 1.1.1.211, 1.1.1.35 | k141_61_163 | -
3-hydroxyacyl-CoA dehydrogenase (3-oxohexadecanoyl-CoA) | 3-Oxohexadecanoyl-CoA + H+ + NADH <-> (S)-3-Hydroxyhexadecanoyl-CoA + NAD+ | cytosol | 1.1.1.211, 1.1.1.35 | k141_61_163 | -
3-hydroxyacyl-CoA dehydrogenase (3-oxohexadecanoyl-CoA) | (S)-3-Hydroxyhexadecanoyl-CoA + NAD+ -> 3-Oxohexadecanoyl-CoA + H+ + NADH | cytosol | 1.1.1.211, 1.1.1.35 | k141_61_163 | -
3-hydroxyacyl-CoA dehydrogenase (3-oxooctadecanoyl-CoA), peroxisomal | 3-Oxooctadecanoyl-CoA + H+ + NADH <-> (S)-3-Hydroxyoctadecanoyl-CoA + NAD+ | cytosol | 1.1.1.35 | k141_61_163 | -
3-hydroxyacyl-CoA dehydrogenase (3-oxooctadecanoyl-CoA) | (S)-3-Hydroxyoctadecanoyl-CoA + NAD+ -> 3-Oxooctadecanoyl-CoA + H+ + NADH | cytosol | 1.1.1.35 | k141_61_163 | -

Subsystem: Membrane Lipid Metabolism